A KEGG organism pathway
Organism: Bacillus sp. RZ2MS9 (Prokaryotes > Bacteria > Bacilli > Bacillus)
Projected from a reference pathway through KEGG orthologs, so not all of it need apply to this organism.
Only part of this genome's gene assignments is listed here.

[Genes]
flgB (BHV55_08620): flagellar basal-body rod protein FlgB [K02387]
flgC (BHV55_08625): flagellar basal-body rod protein FlgC [K02388]
flhA (BHV55_08750): flagellar biosynthesis protein FlhA [K02400]
flhB (BHV55_08745): flagellar biosynthesis protein FlhB [K02401]
fliE (BHV55_08630): flagellar hook-basal body complex protein FliE [K02408]
fliI (BHV55_08650): flagellum-specific ATP synthase [K02412; EC 7.4.2.8]
fliM (BHV55_08715): flagellar motor switch protein FliM [K02416]
rpoD (BHV55_21525): RNA polymerase primary sigma factor [K03086]

Name of this pathway: Flagellar assembly - Bacillus sp. RZ2MS9
KEGG pathway bacr02040
Class: Cellular Processes > Cell motility
